One subsystem of Lactobacillus plantarum strain 8 RA-3 (Tjmoutinho/Lactobacillus), a genome-scale metabolic model of Lactiplantibacillus plantarum: 3 reactions and 2 genes.
The model file names no subsystems; reactions are grouped by the subsystem or pathway that their identifiers have in BiGG, VMH, KEGG or MetaCyc, so a group may be only a fragment of its pathway.

reaction | equation | compartment | EC | gene rule | PMID
GTP 7,8-8,9-dihydrolase | H2O + GTP -> Formate + H+ + 7,8-Dihydroneopterin 3'-triphosphate | cytosol | 3.5.4.16 | 1590_._172_._peg_._2236 or 1590_._172_._peg_._2801 | -
1,4-dihydroxy-2-naphthoate octaprenyltransferase | 1-4-Dihydroxy-2-naphthoate + Farnesylfarnesylgeraniol -> CO2 + PPi + 2-Demethylmenaquinol 8 | cytosol | 2.5.1.74 | - | -
S-adenosylmethione:2-demthylmenaquinole methyltransferase (menaquinone 8) | S-Adenosyl-L-methionine + 2-Demethylmenaquinol 8 -> S-Adenosyl-homocysteine + H+ + Menaquinol 8 | cytosol | 2.1.1.163 | - | -

Genes: 1590_._172_._peg_._2236, 1590_._172_._peg_._2801

Subsystem: superpathway of chorismate metabolism